Path2Models BMID000000140540: Phenylalanine, tyrosine and tryptophan biosynthesis
Organism: Alkalilimnicola ehrlichei (strain MLHE-1)
29 reactions and 41 genes.
The model assigns no subsystems; reactions are grouped by the KEGG pathway of their KEGG reaction, so a group may be only a fragment of its pathway. Arrows are two-way because the pipeline did not curate directions.

reaction | equation | compartment | EC | gene rule | PMID
MNXR5139_i: L-serine hydro-lyase [adding 1-C-(indol-3-yl)glycerol 3-phosphate; L-tryptophan and glyceraldehyde-3-phosphate-forming] | H2O + D-glyceraldehyde 3-phosphate + L-tryptophan zwitterion ⇌ L-serine + (1S,2R)-1-C-(indol-3-yl)glycerol 3-phosphate(2-) | intracellular | 4.2.1.20 | Mlg_0327 or Mlg_1236 or Mlg_1237 or MetaCyc_GHAX_334_MONOMER or MetaCyc_GHAX_1268_MONOMER or MetaCyc_GHAX_1269_MONOMER | -
MNXR5141_i: (1S,2R)-1-C-(indol-3-yl)glycerol 3-phosphate D-glyceraldehyde-3-phosphate-lyase | indole + D-glyceraldehyde 3-phosphate ⇌ (1S,2R)-1-C-(indol-3-yl)glycerol 3-phosphate(2-) | intracellular | 4.1.2.8, 4.2.1.20 | Mlg_1237 or MetaCyc_GHAX_334_MONOMER or MetaCyc_GHAX_1268_MONOMER or MetaCyc_GHAX_1269_MONOMER | -
MNXR3091_i: 1-(2-Carboxyphenylamino)-1-deoxy-D-ribulose-5-phosphate carboxy-lyase(cyclizing) | H(+) + 1-(2-carboxylatophenylamino)-1-deoxy-D-ribulose 5-phosphate(3-) ⇌ CO(2) + H2O + (1S,2R)-1-C-(indol-3-yl)glycerol 3-phosphate(2-) | intracellular | 4.1.1.48 | Mlg_2247 or MetaCyc_GHAX_2296_MONOMER | -
MNXR4404_i: prephenate hydro-lyase (decarboxylating; phenylpyruvate-forming) | H(+) + prephenate ⇌ CO(2) + H2O + keto-phenylpyruvate | intracellular | 1.3.1.12, 4.2.1.51, 4.2.1.91 | Mlg_0926 or MetaCyc_GHAX_955_MONOMER | -
MNXR8552_i: L-arogenate hydro-lyase (decarboxylating; L-phenylalanine-forming) | H(+) + L-arogenate(1-) ⇌ CO(2) + H2O + L-phenylalanine | intracellular | 4.2.1.51, 4.2.1.91 | Mlg_0926 | -
MNXR4402_i: Prephenate:NAD+ oxidoreductase(decarboxylating) | prephenate + NAD(+) ⇌ NADH(2-) + CO(2) + 3-(4-hydroxyphenyl)pyruvate | intracellular | 1.3.1.12, 1.3.1.43, 1.3.1.52 | Mlg_0928 or MetaCyc_GHAX_957_MONOMER | -
MNXR32524_i: L-tyrosine:2-oxoglutarate aminotransferase | 2-oxoglutarate + L-tyrosine zwitterion ⇌ 3-(4-hydroxyphenyl)pyruvate + L-glutamate | intracellular | 2.6.1.1, 2.6.1.5, 2.6.1.57, 2.6.1.9 | Mlg_1087 or Mlg_0927 or Mlg_2214 | -
MNXR4403_i: Prephenate:NADP+ oxidoreductase(decarboxylating) | CO(2) + 3-(4-hydroxyphenyl)pyruvate + NADPH ⇌ NADP(+) + prephenate | intracellular | 1.3.1.13, 1.3.1.43 | Mlg_0928 | -
MNXR55917_i: Shikimate:NADP+ 3-oxidoreductase | H(+) + NADPH + 3-Dehydroshikimate ⇌ NADP(+) + shikimate | intracellular | 1.1.1.25, 1.1.1.282 | Mlg_2825 or MetaCyc_GHAX_2881_MONOMER | -
MNXR4842_i: ATP:shikimate 3-phosphotransferase | H(+) + 3-phosphoshikimate + ADP ⇌ ATP + shikimate | intracellular | 2.7.1.71 | Mlg_0912 or Mlg_2761 or MetaCyc_GHAX_941_MONOMER or MetaCyc_GHAX_2817_MONOMER | -
MNXR59365_i: Shikimate:pyrroloquinoline-quinone 3-oxidoreductase | 3-Dehydroshikimate + pyrroloquinoline quinol(3-) ⇌ pyrroloquinoline quinone + shikimate | intracellular | 1.1.5.8, 1.1.99.25 | Mlg_2825 | -
MNXR56274_i: shikimate:NAD+ 3-oxidoreductase | H(+) + NADH(2-) + 3-Dehydroshikimate ⇌ shikimate + NAD(+) | intracellular | 1.1.1.-, 1.1.1.25, 1.1.1.282 | Mlg_2825 | -
MNXR7121_i: L-phenylalanine:NAD+ oxidoreductase (deaminating) | H2O + NAD(+) + L-phenylalanine ⇌ H(+) + NADH(2-) + NH4(+) + keto-phenylpyruvate | intracellular | 1.4.1.20, 1.4.1.9 | Mlg_0927 or Mlg_1087 or Mlg_2214 | -
MNXR729_i: chorismate pyruvate-lyase (amino-accepting; anthranilate-forming) | H(+) + anthranilate + H2O + pyruvate ⇌ NH4(+) + chorismate(2-) | intracellular | 4.1.3.27 | Mlg_2249 or Mlg_2250 | -
MNXR1160_i: 5-O-(1-Carboxyvinyl)-3-phosphoshikimate phosphate-lyase (chorismate-forming) | chorismate(2-) + phosphate ⇌ 5-O-(1-carboxylatovinyl)-3-phosphonatoshikimate | intracellular | 4.2.3.5 | Mlg_1226 or MetaCyc_GHAX_1258_MONOMER | -
MNXR4464_i: Phosphoenolpyruvate:3-phosphoshikimate 5-O-(1-carboxyvinyl)-transferase | 3-phosphoshikimate + phosphoenolpyruvate ⇌ 5-O-(1-carboxylatovinyl)-3-phosphonatoshikimate + phosphate | intracellular | 2.5.1.19 | Mlg_0929 or MetaCyc_GHAX_958_MONOMER | -
MNXR32743_i: Chorismate pyruvate-lyase (amino-accepting) | H(+) + anthranilate + pyruvate + L-glutamate ⇌ chorismate(2-) + L-glutamine zwitterion | intracellular | 4.1.3.27 | Mlg_2249 or Mlg_2250 or MetaCyc_GHAX_2491_MONOMER or MetaCyc_GHAX_2298_MONOMER or MetaCyc_GHAX_2299_MONOMER | -
MNXR1159_i: Chorismate pyruvatemutase | chorismate(2-) ⇌ prephenate | intracellular | 5.4.99.5 | Mlg_0926 or MetaCyc_GHAX_955_MONOMER | -
MNXR10200_i: L-Phenylalanine:oxygen oxidoreductase (deaminating) | H2O + dioxygen + L-phenylalanine ⇌ NH4(+) + keto-phenylpyruvate + hydrogen peroxide | intracellular | 1.4.3.2 | Mlg_0927 or Mlg_1087 or Mlg_2214 | -
MNXR14134_i: L-Tyrosine:oxygen oxidoreductase (deaminating) | H(+) + H2O + dioxygen + L-tyrosine zwitterion ⇌ H(+) + NH4(+) + 3-(4-hydroxyphenyl)pyruvate + hydrogen peroxide | intracellular | 1.4.3.2 | Mlg_0927 or Mlg_1087 or Mlg_2214 | -
MNXR18726_i: L-tyrosine:pyruvate aminotransferase | pyruvate + L-tyrosine zwitterion ⇌ 3-(4-hydroxyphenyl)pyruvate + L-alanine zwitterion | intracellular | 2.6.1.58 | Mlg_0927 or Mlg_1087 or Mlg_2214 | -
MNXR8072_i: L-phenylalanine:pyruvate aminotransferase | pyruvate + L-phenylalanine ⇌ keto-phenylpyruvate + L-alanine zwitterion | intracellular | 2.6.1.58 | Mlg_0927 or Mlg_1087 or Mlg_2214 | -
MNXR32168_i: L-Phenylalanine:2-oxoglutarate aminotransferase | 2-oxoglutarate + L-phenylalanine ⇌ keto-phenylpyruvate + L-glutamate | intracellular | 2.6.1.1, 2.6.1.24, 2.6.1.42, 2.6.1.5, 2.6.1.57, 2.6.1.58, 2.6.1.60, 2.6.1.7, 2.6.1.9 | Mlg_0927 or Mlg_2214 or Mlg_1087 | -
MNXR5140_i: L-serine hydro-lyase (adding indole; L-tryptophan-forming) | H2O + L-tryptophan zwitterion ⇌ indole + L-serine | intracellular | 4.2.1.122, 4.2.1.20 | Mlg_0327 or Mlg_1236 or Mlg_1237 or MetaCyc_GHAX_334_MONOMER or MetaCyc_GHAX_1268_MONOMER or MetaCyc_GHAX_1269_MONOMER | -
MNXR1486_i: Phosphoenolpyruvate:D-erythrose-4-phosphate C-(1-carboxyvinyl)transferase (phosphate hydrolysing, 2-carboxy-2-oxoethyl-forming) | H2O + D-erythrose 4-phosphate(2-) + phosphoenolpyruvate ⇌ 7-phospho-2-dehydro-3-deoxy-D-arabino-heptonate + phosphate | intracellular | 2.5.1.54, 4.1.2.15 | Mlg_0275 or Mlg_1445 or MetaCyc_GHAX_276_MONOMER | -
MNXR1594_i: 2-Dehydro-3-deoxy-D-arabino-heptonate 7-phosphate phosphate-lyase (cyclyzing) | (-)-3-dehydroquinate + phosphate ⇌ 7-phospho-2-dehydro-3-deoxy-D-arabino-heptonate | intracellular | 4.2.3.4, 4.6.1.3 | Mlg_2762 or MetaCyc_GHAX_2818_MONOMER | -
MNXR55047_i: N-(5-Phospho-D-ribosyl)anthranilate:pyrophosphate phosphoribosyl-transferase | anthranilate + 5-phosphoribosyl diphosphate ⇌ diphosphate(3-) + N-(5-phosphonato-beta-D-ribosyl)anthranilate | intracellular | 2.4.2.18 | Mlg_2248 or MetaCyc_GHAX_2297_MONOMER | -
MNXR4422_i: N-(5-Phospho-beta-D-ribosyl)anthranilate ketol-isomerase | N-(5-phosphonato-beta-D-ribosyl)anthranilate ⇌ 1-(2-carboxylatophenylamino)-1-deoxy-D-ribulose 5-phosphate(3-) | intracellular | 5.3.1.24 | Mlg_1235 or MetaCyc_GHAX_1267_MONOMER | -
MNXR55233_i: 3-Dehydroquinate hydro-lyase | H2O + 3-Dehydroshikimate ⇌ (-)-3-dehydroquinate | intracellular | 4.2.1.10 | Mlg_0024 or MetaCyc_GHAX_24_MONOMER | -